One subsystem of Gut microbiome atlas model msp_0986, a genome-scale metabolic model of Coprococcus catus (metagenomic species pangenome msp_0986): 8 reactions.
The model file names no subsystems; reactions are grouped by the subsystem or pathway that their identifiers have in BiGG, VMH, KEGG or MetaCyc, so a group may be only a fragment of its pathway.

reaction | equation | compartment | EC | gene rule | PMID
Taurocholate amidohydrolase | H2O + Taurocholate ⇌ Taurine + Cholate | cytosol | 3.5.1.24 | - | -
chenodeoxycholoyltaurine amidohydrolase | H2O + Taurochenodeoxycholate ⇌ Taurine + Chenodiol | cytosol | 3.5.1.24, 3.5.1.74 | - | -
Glycochenodeoxycholate amidohydrolase | H2O + Glycochenodeoxycholate ⇌ Glycine + Chenodiol | cytosol | 3.5.1.24 | - | -
Glycocholate amidohydrolase | H2O + Glycocholate ⇌ Glycine + Cholate | cytosol | 3.5.1.24 | - | -
rxn03286 | H2O + 3alpha,7alpha-Dihydroxy-5beta-cholest-24-enoyl-CoA ⇌ 3alpha,7alpha,24-Trihydroxy-5beta-cholestanoyl-CoA | cytosol | 4.2.1.- | - | -
rxn03287 | NADH + H+ + 3alpha,7alpha-Dihydroxy-5beta-24-oxocholestanoyl-CoA → NAD + 3alpha,7alpha,24-Trihydroxy-5beta-cholestanoyl-CoA | cytosol | 1.1.1.- | - | -
rxn03289 | NADH + H+ + 3alpha,7alpha,12alpha-Trihydroxy-5beta-24-oxocholestanoyl-CoA → NAD + 3alpha,7alpha,12alpha,24-Tetrahydroxy-5beta-cholestanoyl-CoA | cytosol | 1.1.1.- | - | -
(24R,25R)-3alpha,7alpha,12alpha,24-tetrahydroxy-5beta-cholestanoyl- | 3alpha,7alpha,12alpha,24-Tetrahydroxy-5beta-cholestanoyl-CoA ⇌ H2O + 3alpha,7alpha,12alpha-Trihydroxy-5beta-cholest-24-enoyl-CoA | cytosol | 4.2.1.107, 4.2.1.- | - | -

Subsystem: Primary bile acid biosynthesis